Transport of unknown mechanism in an organism or community that the file does not name
Subsystem of P3_B3 (Mvgnu/glyclact), a genome-scale metabolic model of an organism or community that the file does not name. It holds 3 reactions.
The model file names no subsystems; reactions are grouped by the subsystem or pathway that their identifiers have in BiGG, VMH, KEGG or MetaCyc, so a group may be only a fragment of its pathway.

1. Acetamide transport, extracellular (ADtr)
   Acetamide [extracellular space] -> Acetamide [cytosol]

2. Release of biotin across the basolatral membrane (BTNTe)
   Biotin [cytosol] <-> Biotin [extracellular space]

3. HAMt
   Hydroxylamine [extracellular space] -> Hydroxylamine [cytosol]